One subsystem of Lactobacillus reuteri ATCC 53608 (Tjmoutinho/Lactobacillus), a genome-scale metabolic model of Limosilactobacillus reuteri subsp. suis: 3 reactions and 3 genes.
The model file names no subsystems; reactions are grouped by the subsystem or pathway that their identifiers have in BiGG, VMH, KEGG or MetaCyc, so a group may be only a fragment of its pathway.

1. 4-hydroxy-5-phenyltetrahydro-1,3-oxazin-2-one:NAD+ oxidoreductase, EC 1.1.1.1
   NAD + 4-Hydroxy-5-phenyltetrahydro-1,3-oxazin-2-one <-> NADH + H+ + 5-Phenyl-1,3-oxazinane-2,4-dione  (cytosol)
   Genes: 927703_._3_._peg_._1737 or 927703_._3_._peg_._653 or 927703_._3_._peg_._692

2. alcophosphamide:NAD+ oxidoreductase, EC 1.1.1.1
   NADH + H+ + Aldophosphamide <-> NAD + Alcophosphamide  (cytosol)
   Genes: 927703_._3_._peg_._1737 or 927703_._3_._peg_._653 or 927703_._3_._peg_._692

3. 2-phenyl-1,3-propanediol monocarbamate:NAD+ oxidoreductase, EC 1.1.1.1
   NAD + 2-Phenyl-1,3-propanediol monocarbamate <-> NADH + H+ + 3-Carbamoyl-2-phenylpropionaldehyde  (cytosol)
   Genes: 927703_._3_._peg_._1737 or 927703_._3_._peg_._653 or 927703_._3_._peg_._692

Subsystem: Drug metabolism - cytochrome P450